Model Exported from COBRA Toolbox (hongzhonglu/yeast_GEM_multi_omics_analysis): Vitamin b6 metabolism
Organism: Saccharomyces cerevisiae S288C
5 reactions and 1 gene.

reaction | equation | compartment | EC | gene rule | PMID
pyridoxamine 5'-phosphate oxidase | H2O + oxygen + pyridoxamine 5'-phosphate => ammonium + hydrogen peroxide + pyridoxal 5'-phosphate | cytoplasm | - | PDX3 | -
pyridoxine 5'-phosphate oxidase | oxygen + pyridoxine 5'-phosphate => hydrogen peroxide + pyridoxal 5'-phosphate | cytoplasm | - | PDX3 | -
pyridoxine oxidase | oxygen + pyridoxine => hydrogen peroxide + pyridoxal | cytoplasm | - | PDX3 | -
pyridoxal oxidase | ammonium + 2 H2O + 0.5 oxygen + pyridoxal => 2 hydrogen peroxide + pyridoxamine | cytoplasm | - | PDX3 | -
pyridoxamine phosphatase | H2O + pyridoxamine 5'-phosphate => phosphate + pyridoxamine | cytoplasm | - | - | -